Path2Models BMID000000142465: Tetracycline biosynthesis
Organism: Nocardiopsis alba (strain ATCC BAA-2165 / BE74)
1 reaction and 2 genes.
The model assigns no subsystems; reactions are grouped by the KEGG pathway of their KEGG reaction, so a group may be only a fragment of its pathway. Arrows are two-way because the pipeline did not curate directions.

reaction | equation | compartment | EC | gene rule | PMID
Acetyl-CoA:carbon-dioxide ligase (ADP-forming) | H(+) + malonyl-CoA(5-) + ADP + phosphate ⇌ acetyl-CoA(4-) + ATP + bicarbonate | intracellular | 6.4.1.2 | B005_0220 or B005_1111 | -